Path2Models BMID000000140275: Styrene degradation
Organism: Thiobacillus denitrificans (strain ATCC 25259)
1 reaction and 1 gene.
The model assigns no subsystems; reactions are grouped by the KEGG pathway of their KEGG reaction, so a group may be only a fragment of its pathway. Arrows are two-way because the pipeline did not curate directions.

- 2 H2O + phenylacetonitrile <=> NH4(+) + phenylacetate in the intracellular. phenylacetonitrile aminohydrolase (EC 3.5.5.1), encoded by Tbd_0511. KEGG R07855.